Ca. Dehalobacter alkaniphilus DAD (LMSE/Dehalobacter_modelling): Glutamate metabolism
Organism: an organism or community that the file does not name
3 reactions.
The model file names no subsystems; reactions are grouped by the subsystem or pathway that their identifiers have in BiGG, VMH, KEGG or MetaCyc, so a group may be only a fragment of its pathway.

1. L-GlutamateNADP+ oxidoreductase (transaminating) (GLUSy), EC 1.4.1.13
   2 L-Glutamate + NADP → 2-Oxoglutarate + L-Glutamine + H+ + NADPH  (cytosol) Closed in the default model.

2. L-GlutamateNADP+ oxidoreductase (deaminating) (GLUDy), EC 1.4.1.13, 1.4.1.3, 1.4.1.4
   2-Oxoglutarate + H+ + NADPH + NH3 → L-Glutamate + H2O + NADP  (cytosol)

3. L-Glutamateammonia ligase (ADP-forming) (GLNS), EC 6.3.1.2
   ATP + L-Glutamate + NH3 → ADP + L-Glutamine + H+ + Phosphate  (cytosol)